Nicotinate and nicotinamide metabolism in Sphaerobacter thermophilus (strain DSM 20745 / S 6022)
Subsystem of Path2Models BMID000000141874, a genome-scale metabolic model of Sphaerobacter thermophilus (strain DSM 20745 / S 6022). It holds 21 reactions and 30 genes.
The model assigns no subsystems; reactions are grouped by the KEGG pathway of their KEGG reaction, so a group may be only a fragment of its pathway. Arrows are two-way because the pipeline did not curate directions.

reaction | equation | compartment | EC | gene rule | PMID
L-aspartate:NADP+ oxidoreductase (deaminating) | H(+) + H(+) + Iminoaspartate + NADPH <=> L-aspartate(1-) + NADP(+) | intracellular | 1.4.1.21 | Sthe_2207 | -
L-aspartate:NAD+ oxidoreductase (deaminating) | H(+) + H(+) + NADH(2-) + Iminoaspartate <=> L-aspartate(1-) + NAD(+) | intracellular | 1.4.1.21 | Sthe_2207 | -
L-aspartate:oxygen oxidoreductase | H(+) + hydrogen peroxide + Iminoaspartate <=> dioxygen + L-aspartate(1-) | intracellular | 1.4.3.16 | Sthe_2207 or MetaCyc_GHJN_1019_MONOMER | -
deamido-NAD+:ammonia ligase (AMP-forming) | H(+) + diphosphate(3-) + AMP + NAD(+) <=> NH4(+) + ATP + deamido-NAD(2-) | intracellular | 6.3.1.5, 6.3.5.1 | Sthe_3469 or MetaCyc_GHJN_3530_MONOMER | -
ATP:nicotinamide-nucleotide adenylyltransferase | H(+) + nicotinate beta-D-ribonucleotide + ATP <=> diphosphate(3-) + deamido-NAD(2-) | intracellular | 2.7.7.1, 2.7.7.18 | Sthe_1723 or MetaCyc_GHJN_1777_MONOMER | -
Deamido-NAD+:L-glutamine amido-ligase (AMP-forming) | H2O + ATP + deamido-NAD(2-) + L-glutamine zwitterion <=> H(+) + diphosphate(3-) + AMP + NAD(+) + L-glutamate | intracellular | 6.3.1.5, 6.3.5.1 | Sthe_3469 or MetaCyc_GHJN_3530_MONOMER | -
ATP:nicotinamide-nucleotide adenylyltransferase | H(+) + ATP + beta-nicotinamide D-ribonucleotide <=> diphosphate(3-) + NAD(+) | intracellular | 2.7.7.1, 2.7.7.18 | Sthe_1723 | -
ATP:NAD+ 2'-phosphotransferase | H(+) + NADP(+) + ADP <=> ATP + NAD(+) | intracellular | 2.7.1.23 | Sthe_0951 or Sthe_1945 or Sthe_1946 or Sthe_1947 or MetaCyc_GHJN_3288_MONOMER or MetaCyc_GHJN_971_MONOMER | -
NADPH:NAD+ oxidoreductase | NADPH + NAD(+) <=> NADH(2-) + NADP(+) | intracellular | 1.6.1.1, 1.6.1.2 | Sthe_1945 or Sthe_1946 or Sthe_1947 or Sthe_0951 or MetaCyc_GHJN_2000_MONOMER or MetaCyc_GHJN_2002_MONOMER | -
NADP+ 2'-phosphohydrolase | H2O + NADP(+) <=> NAD(+) + phosphate | intracellular | 3.1.3.- | - | -
NAD+ phosphohydrolase | H2O + NAD(+) <=> 2 H(+) + AMP + beta-nicotinamide D-ribonucleotide | intracellular | 3.6.1.22, 3.6.1.9, 6.5.1.2 | MetaCyc_GHJN_2588_MONOMER | -
Nicotinamide ribonucleotide phosphohydrolase | H2O + beta-nicotinamide D-ribonucleotide <=> beta-nicotinamide D-riboside + phosphate | intracellular | 3.1.3.5 | - | -
N-Ribosylnicotinamide:orthophosphate ribosyltransferase | H(+) + nicotinamide + alpha-D-ribose 1-phosphate(2-) <=> beta-nicotinamide D-riboside + phosphate | intracellular | 2.4.2.1 | Sthe_0955 | -
Nicotinamide D-ribonucleotide phosphoribohydrolase | H2O + beta-nicotinamide D-ribonucleotide <=> H(+) + nicotinamide + D-ribose 5-phosphate | intracellular | 3.2.2.14 | - | -
Nicotinamide amidohydrolase | H2O + nicotinamide <=> NH4(+) + nicotinate | intracellular | 3.5.1.19 | Sthe_3324 or MetaCyc_GHJN_3298_MONOMER or MetaCyc_GHJN_3354_MONOMER or MetaCyc_GHJN_927_MONOMER or MetaCyc_GHJN_1886_MONOMER or MetaCyc_GHJN_2372_MONOMER or MetaCyc_GHJN_3385_MONOMER | -
Nicotinate D-ribonucleoside:orthophosphate ribosyltransferase | H(+) + nicotinate + alpha-D-ribose 1-phosphate(2-) <=> beta-D-ribosylnicotinate + phosphate | intracellular | 2.4.2.1 | Sthe_0955 | -
Nicotinate D-ribonucleotide:diphosphate phosphoribosyltransferase | H(+) + nicotinate + 5-phosphoribosyl diphosphate <=> diphosphate(3-) + nicotinate beta-D-ribonucleotide | intracellular | 2.4.2.11 | Sthe_3459 or MetaCyc_GHJN_3520_MONOMER | -
Nicotinate-nucleotide:pyrophosphate phosphoribosyltransferase (carboxylating) | 2 H(+) + 5-phosphoribosyl diphosphate + quinolinate(2-) <=> diphosphate(3-) + CO(2) + nicotinate beta-D-ribonucleotide | intracellular | 2.4.2.19 | Sthe_2195 or MetaCyc_GHJN_3520_MONOMER or MetaCyc_GHJN_2250_MONOMER | -
Nicotinamide-D-ribonucleotide amidohydrolase | H2O + beta-nicotinamide D-ribonucleotide <=> NH4(+) + nicotinate beta-D-ribonucleotide | intracellular | 3.5.1.42 | MetaCyc_GHJN_2084_MONOMER | -
NAD nucleosidase, mitochondrial | H2O + NAD(+) <=> H(+) + nicotinamide + ADP-D-ribose | intracellular | 3.2.2.5, 3.2.2.6, 3.5.1.- | - | -
glycerone phosphate:iminosuccinate alkyltransferase (cyclizing) | Iminoaspartate + glycerone phosphate <=> 2 H2O + quinolinate(2-) + phosphate | intracellular | 2.5.1.72 | Sthe_0863 or MetaCyc_GHJN_880_MONOMER | -

Genes: Sthe_2207, Sthe_0863, MetaCyc_GHJN_880_MONOMER, Sthe_2195, MetaCyc_GHJN_3520_MONOMER, MetaCyc_GHJN_2250_MONOMER, Sthe_0955, Sthe_1723, MetaCyc_GHJN_1777_MONOMER, Sthe_3469, MetaCyc_GHJN_3530_MONOMER, Sthe_3459, Sthe_3324, MetaCyc_GHJN_3298_MONOMER, MetaCyc_GHJN_3354_MONOMER, MetaCyc_GHJN_927_MONOMER, MetaCyc_GHJN_1886_MONOMER, MetaCyc_GHJN_2372_MONOMER, MetaCyc_GHJN_3385_MONOMER, Sthe_0951, Sthe_1945, Sthe_1946, Sthe_1947, MetaCyc_GHJN_3288_MONOMER, MetaCyc_GHJN_971_MONOMER, MetaCyc_GHJN_2000_MONOMER, MetaCyc_GHJN_2002_MONOMER, MetaCyc_GHJN_1019_MONOMER, MetaCyc_GHJN_2588_MONOMER, MetaCyc_GHJN_2084_MONOMER